AGORA 1.03 Campylobacter upsaliensis JV21: Histidine metabolism
Organism: Campylobacter upsaliensis JV21
11 reactions and 8 genes.

- ATP + 5-Phospho-alpha-D-ribose 1-diphosphate => Diphosphate + 1-(5-Phosphoribosyl)-ATP in the cytosol. ATP phosphoribosyltransferase (EC 2.4.2.17), encoded by 888826.3.peg.971.
- H2O + 1-(5-Phosphoribosyl)-ATP => H+ + Diphosphate + 1-(5-Phosphoribosyl)-AMP in the cytosol. phosphoribosyl-ATP pyrophosphatase (EC 3.6.1.31), encoded by 888826.3.peg.961.
- H2O + 1-(5-Phosphoribosyl)-AMP => 1-(5-Phosphoribosyl)-5-[(5-phosphoribosylamino)methylideneamino]imidazole-4-carboxamide in the cytosol. phosphoribosyl-AMP cyclohydrolase (EC 3.5.4.19), encoded by 888826.3.peg.961.
- 1-(5-Phosphoribosyl)-5-[(5-phosphoribosylamino)methylideneamino]imidazole-4-carboxamide <=> 5-[(5-phospho-1-deoxyribulos-1-ylamino)methylideneamino]-1-(5-phosphoribosyl)imidazole-4-carboxamide in the cytosol. 1-(5-phosphoribosyl)-5-[(5-phosphoribosylamino)methylideneamino)imidazole-4-carboxamide isomerase (EC 5.3.1.16), encoded by 888826.3.peg.965.
- L-glutamine + 5-[(5-phospho-1-deoxyribulos-1-ylamino)methylideneamino]-1-(5-phosphoribosyl)imidazole-4-carboxamide => 5-Amino-1-(5-Phospho-D-ribosyl)imidazole-4-carboxamide + D-erythro-1-(Imidazol-4-yl)glycerol 3-phosphate + L-glutamate(1-) + H+ in the cytosol. Imidazole-glycerol-3-phosphate synthase (EC 2.4.2.-, 4.1.3.-, 4.3.2.), encoded by 888826.3.peg.863 or 888826.3.peg.966.
- D-erythro-1-(Imidazol-4-yl)glycerol 3-phosphate => H2O + 3-(Imidazol-4-yl)-2-oxopropyl phosphate in the cytosol. imidazoleglycerol-phosphate dehydratase (EC 4.2.1.19), encoded by 888826.3.peg.969.
- 2-Oxoglutarate + L-Histidinol phosphate <=> L-glutamate(1-) + 3-(Imidazol-4-yl)-2-oxopropyl phosphate in the cytosol. Histidinol-phosphate aminotransferase (EC 2.6.1.9), encoded by 888826.3.peg.706.
- H2O + L-Histidinol phosphate => L-Histidinol + phosphate in the cytosol. histidinol-phosphatase (EC 3.1.3.15), encoded by 888826.3.peg.969.
- H2O + L-Histidinol + 2 NAD+ => 3 H+ + L-histidine + 2 NADH in the cytosol. histidinol dehydrogenase (EC 1.1.1.23), encoded by 888826.3.peg.970.
- L-Histidinol + NAD+ <=> H+ + L-Histidinal + NADH in the cytosol. L-histidinol:NAD+ oxidoreductase, encoded by 888826.3.peg.970.
- H2O + L-Histidinal + NAD+ => 2 H+ + L-histidine + NADH in the cytosol. L-histidinal:NAD+ oxidoreductase, encoded by 888826.3.peg.970.